One subsystem of fwgem Ectocarpus sp6 SP, a genome-scale metabolic model of Ectocarpus: 7 reactions and 14 genes.

- a very-long-chain (2'R)-2'-hydroxy-phytoceramide + H2O => a phytosphingosine + a very-long-chain (2R)-2-hydroxy fatty acid in the cytosol. Phytoceramidase, encoded by Ecto_sp6_S_contig54_13982_1.
- a dihydroceramide + H2O <=> sphinganine + a carboxylate in the cytosol. RXN-13733, encoded by Ecto_sp6_S_contig54_13982_1.
- sphinganine + ATP => H+ + sphinganine 1-phosphate + ADP in the cytosol. ATP:sphinganine 1-phosphotransferase, encoded by (Ecto_sp6_S_contig11_1234_1) or (Ecto_sp6_S_contig6_14612_1).
- sphinganine 1-phosphate => hexadecanal + O-phosphoethanolamine in the cytosol. Sphinganine-1-phosphate pamlmitaldehyde-lyase, encoded by Ecto_sp6_S_contig5_13180_1.
- palmitate + CoA + ATP => palmitoyl-CoA + diphosphate + AMP in the cytosol. Palmitate:CoA ligase (AMP-forming), encoded by (Ecto_sp6_S_contig49_12998_1) or (Ecto_sp6_S_contig7_16180_1) or (Ecto_sp6_S_contig22_6790_1) or (Ecto_sp6_S_contig35_10490_1) or (Ecto_sp6_S_contig19_5563_1) or (Ecto_sp6_S_contig5_13265_1) or (Ecto_sp6_S_contig46_12697_1) or (Ecto_sp6_S_contig5_13265_1 and Ecto_sp6_S_contig5_13268_1) or (Ecto_sp6_S_contig5_13269_1) or (Ecto_sp6_S_contig27_8135_1).
- ATP + phytosphingosine => phytosphingosine (C18) 1-phosphate + ADP + H+ in the cytosol. PHS kinase, encoded by (Ecto_sp6_S_contig11_1234_1) or (Ecto_sp6_S_contig6_14612_1).
- phytosphingosine (C18) 1-phosphate => (R)-2-hydroxyhexadecanal + O-phosphoethanolamine in the cytosol. RXN-13729, encoded by Ecto_sp6_S_contig5_13180_1.

Genes: Ecto_sp6_S_contig54_13982_1, Ecto_sp6_S_contig5_13180_1, Ecto_sp6_S_contig49_12998_1, Ecto_sp6_S_contig7_16180_1, Ecto_sp6_S_contig22_6790_1, Ecto_sp6_S_contig35_10490_1, Ecto_sp6_S_contig19_5563_1, Ecto_sp6_S_contig5_13265_1, Ecto_sp6_S_contig46_12697_1, Ecto_sp6_S_contig5_13268_1, Ecto_sp6_S_contig5_13269_1, Ecto_sp6_S_contig27_8135_1, Ecto_sp6_S_contig11_1234_1, Ecto_sp6_S_contig6_14612_1

Subsystem: ceramide and sphingolipid recycling and degradation (yeast)